Phosphatidylethanolamine Biosynthesis PE(18:2(9Z,12Z)/20:1(11Z)) (SMP0082444, PW083462)

Organism: Bos taurus
Category: Metabolite Pathway / Metabolic
Propagated by homology from SMP0015300

Summary
Phosphatidylethanolamines (PE) are a class of phospholipids that incorporate a phosphoric acid headgroup into a diacylglycerol backbone. They are the second most abundant phospholipid in eukaryotic cell membranes, and contrary to phosphatidylcholine, it is concentrated with phosphatidylserine in the cell membrane's inner leaflet. In the visualization, all enzymes that are dark green in colour are membrane-localized. The first pathway synthesizes phosphatidylethanolamine from ethanolamine via the Kennedy pathway. First, the cytosol-localized enzyme choline/ethanolamine kinase catalyzes the conversion of choline into phosphocholine. Second, choline-phosphate cytidylyltransferase, localized to the endoplasmic reticulum membrane, catalyzes the conversion of phosphocholine to CDP-choline. Last, choline/ethanolaminephosphotransferase catalyzes phosphatidylcholine biosynthesis from CDP-choline. It requires either magnesium or manganese ions as cofactors. Phosphatidylethanolamine is also synthesized from phosphatidylserine at the mitochondrial inner membrane by phosphatidylserine decarboxylase. Phosphatidylserine, itself, is synthesized using a base-exchange reaction with phosphatidylcholine. This reaction is catalyzed by phosphatidylserine synthase which is located in the endoplasmic reticulum membrane.

Steps
1. L-Serine + PC(18:2(9Z,12Z)/20:1(11Z)) => Choline + PS(18:2(9Z,12Z)/20:1(11Z)); enzyme: Phosphatidylserine synthase 1 (PTDSS1); EC 2.7.8.-
2. Transport: PS(18:2(9Z,12Z)/20:1(11Z)) [Endoplasmic Reticulum Membrane] => PS(18:2(9Z,12Z)/20:1(11Z)) [Mitochondrial Inner Membrane]
3. PS(18:2(9Z,12Z)/20:1(11Z)) => PE(18:2(9Z,12Z)/20:1(11Z)) + Carbon dioxide; enzyme: Phosphatidylserine decarboxylase proenzyme, mitochondrial (PISD)
4. Transport: PE(18:2(9Z,12Z)/20:1(11Z)) [Endoplasmic Reticulum Membrane] => PE(18:2(9Z,12Z)/20:1(11Z)) [Mitochondrial Inner Membrane]
5. Ethanolamine + Adenosine triphosphate => Adenosine diphosphate + Hydrogen Ion + O-Phosphoethanolamine; enzyme: Choline kinase alpha (CHKA); EC 2.7.1.82
6. Cytidine triphosphate + O-Phosphoethanolamine => CDP-Ethanolamine + Pyrophosphate; enzyme: Ethanolamine-phosphate cytidylyltransferase (PCYT2); EC 2.7.7.14
7. CDP-Ethanolamine + DG(18:2(9Z,12Z)/20:1(11Z)/0:0) => Cytidine monophosphate + PE(18:2(9Z,12Z)/20:1(11Z)); enzyme: Ethanolaminephosphotransferase 1 (SELENOI)

Linked pathways
Phosphatidylcholine Biosynthesis via PC(18:2(9Z,12Z)/20:1(11Z))

Proteins
Phosphatidylserine decarboxylase proenzyme, mitochondrial (PISD, Q58DH2); Ethanolamine-phosphate cytidylyltransferase (PCYT2, Q5EA75); Choline kinase alpha (CHKA, F1MI39); Phosphatidylserine synthase 1 (PTDSS1, Q2KHY9); Ethanolaminephosphotransferase 1 (SELENOI, Q17QM4)

Metabolites
Adenosine diphosphate; Adenosine triphosphate; CDP-Ethanolamine; Carbon dioxide; Choline; Cytidine monophosphate; Cytidine triphosphate; DG(18:2(9Z,12Z)/20:1(11Z)/0:0); Ethanolamine; Hydrogen Ion; L-Serine; O-Phosphoethanolamine; PC(18:2(9Z,12Z)/20:1(11Z)); PE(18:2(9Z,12Z)/20:1(11Z)); PS(18:2(9Z,12Z)/20:1(11Z)); Pyrophosphate

References
PMID 19393038, PMID 16305752, PMID 6859873